Pathway: Metabolic pathways - Pseudomonas wenzhouensis (part 1 of 9)
KEGG pathway pwz01100
Organism: Pseudomonas wenzhouensis (Prokaryotes > Bacteria > other Gammaproteobacteria > Pseudomonas)
Derived from the reference map by orthology, which does not show that the pathway is active here.
Class: Pathway map

Fatty acid biosynthesis, elongation (module M00083, complete in this genome)
1. Acetyl-[acyl-carrier protein] + Malonyl-[acyl-carrier protein] <=> Acetoacetyl-[acp]. Acetyl-[acyl-carrier protein] + Malonyl-[acyl-carrier protein] <=> Acetoacetyl-[acp] + CO2 + Acyl-carrier protein (R04355, EC 2.3.1.179, 2.3.1.41). Catalysed by 3-oxoacyl-[acyl-carrier-protein] synthase I: fabB (J7655_11530); 3-oxoacyl-[acyl-carrier-protein] synthase II: fabF (J7655_13770).
2. Acetoacetyl-[acp] <=> (3R)-3-Hydroxybutanoyl-[acyl-carrier protein]. (3R)-3-Hydroxybutanoyl-[acyl-carrier protein] + NADP+ <=> Acetoacetyl-[acp] + NADPH + H+ (R04533, EC 1.1.1.100). Catalysed by 3-oxoacyl-[acyl-carrier protein] reductase: J7655_08640, fabG (J7655_13780), J7655_15115, J7655_17055.
3. (3R)-3-Hydroxybutanoyl-[acyl-carrier protein] <=> But-2-enoyl-[acyl-carrier protein]. (3R)-3-Hydroxybutanoyl-[acyl-carrier protein] <=> But-2-enoyl-[acyl-carrier protein] + H2O (R04428, EC 4.2.1.59). Catalysed by 3-hydroxyacyl-[acyl-carrier protein] dehydratase / trans-2-decenoyl-[acyl-carrier protein] isomerase: fabA (J7655_11525); 3-hydroxyacyl-[acyl-carrier-protein] dehydratase: fabZ (J7655_07335).
4. But-2-enoyl-[acyl-carrier protein] <=> Butyryl-[acp]. Butyryl-[acp] + NAD+ <=> But-2-enoyl-[acyl-carrier protein] + NADH + H+ (R04429, EC 1.3.1.9). Catalysed by enoyl-[acyl-carrier protein] reductase I: J7655_11875. Alternatively: Butyryl-[acp] + NADP+ <=> But-2-enoyl-[acyl-carrier protein] + NADPH + H+ (R04430, EC 1.3.1.10). Catalysed by enoyl-[acyl-carrier protein] reductase I: J7655_11875.
5. Butyryl-[acp] + Malonyl-[acyl-carrier protein] <=> 3-Oxohexanoyl-[acp]. Butyryl-[acp] + Malonyl-[acyl-carrier protein] <=> 3-Oxohexanoyl-[acp] + CO2 + Acyl-carrier protein (R04952, EC 2.3.1.179, 2.3.1.41). Catalysed by 3-oxoacyl-[acyl-carrier-protein] synthase I: fabB; 3-oxoacyl-[acyl-carrier-protein] synthase II: fabF.
6. 3-Oxohexanoyl-[acp] <=> (3R)-3-Hydroxyhexanoyl-[acyl-carrier protein]. (3R)-3-Hydroxyhexanoyl-[acyl-carrier protein] + NADP+ <=> 3-Oxohexanoyl-[acp] + NADPH + H+ (R04953, EC 1.1.1.100). Catalysed by 3-oxoacyl-[acyl-carrier protein] reductase: J7655_08640, fabG, J7655_15115, J7655_17055.
7. (3R)-3-Hydroxyhexanoyl-[acyl-carrier protein] <=> trans-Hex-2-enoyl-[acp]. (3R)-3-Hydroxyhexanoyl-[acyl-carrier protein] <=> trans-Hex-2-enoyl-[acp] + H2O (R04954, EC 4.2.1.59). Catalysed by 3-hydroxyacyl-[acyl-carrier protein] dehydratase / trans-2-decenoyl-[acyl-carrier protein] isomerase: fabA; 3-hydroxyacyl-[acyl-carrier-protein] dehydratase: fabZ.
8. trans-Hex-2-enoyl-[acp] <=> Hexanoyl-[acp]. Hexanoyl-[acp] + NAD+ <=> trans-Hex-2-enoyl-[acp] + NADH + H+ (R04955, EC 1.3.1.9). Catalysed by enoyl-[acyl-carrier protein] reductase I: J7655_11875. Alternatively: Hexanoyl-[acp] + NADP+ <=> trans-Hex-2-enoyl-[acp] + NADPH + H+ (R04956, EC 1.3.1.10). Catalysed by enoyl-[acyl-carrier protein] reductase I: J7655_11875.
9. Hexanoyl-[acp] + Malonyl-[acyl-carrier protein] <=> 3-Oxooctanoyl-[acp]. Hexanoyl-[acp] + Malonyl-[acyl-carrier protein] <=> 3-Oxooctanoyl-[acp] + CO2 + Acyl-carrier protein (R04957, EC 2.3.1.179, 2.3.1.41). Catalysed by 3-oxoacyl-[acyl-carrier-protein] synthase I: fabB; 3-oxoacyl-[acyl-carrier-protein] synthase II: fabF.
10. 3-Oxooctanoyl-[acp] <=> (3R)-3-Hydroxyoctanoyl-[acyl-carrier protein]. (3R)-3-Hydroxyoctanoyl-[acyl-carrier protein] + NADP+ <=> 3-Oxooctanoyl-[acp] + NADPH + H+ (R04536, EC 1.1.1.100). Catalysed by 3-oxoacyl-[acyl-carrier protein] reductase: J7655_08640, fabG, J7655_15115, J7655_17055.
11. (3R)-3-Hydroxyoctanoyl-[acyl-carrier protein] <=> trans-Oct-2-enoyl-[acp]. (3R)-3-Hydroxyoctanoyl-[acyl-carrier protein] <=> trans-Oct-2-enoyl-[acp] + H2O (R04537, EC 4.2.1.59). Catalysed by 3-hydroxyacyl-[acyl-carrier protein] dehydratase / trans-2-decenoyl-[acyl-carrier protein] isomerase: fabA; 3-hydroxyacyl-[acyl-carrier-protein] dehydratase: fabZ.
12. trans-Oct-2-enoyl-[acp] <=> Octanoyl-[acp]. Octanoyl-[acp] + NAD+ <=> trans-Oct-2-enoyl-[acp] + NADH + H+ (R04958, EC 1.3.1.9). Catalysed by enoyl-[acyl-carrier protein] reductase I: J7655_11875. Alternatively: Octanoyl-[acp] + NADP+ <=> trans-Oct-2-enoyl-[acp] + NADPH + H+ (R04959, EC 1.3.1.10). Catalysed by enoyl-[acyl-carrier protein] reductase I: J7655_11875.
13. Octanoyl-[acp] + Malonyl-[acyl-carrier protein] <=> 3-Oxodecanoyl-[acp]. Octanoyl-[acp] + Malonyl-[acyl-carrier protein] <=> 3-Oxodecanoyl-[acp] + CO2 + Acyl-carrier protein (R04960, EC 2.3.1.179, 2.3.1.41). Catalysed by 3-oxoacyl-[acyl-carrier-protein] synthase I: fabB; 3-oxoacyl-[acyl-carrier-protein] synthase II: fabF.
14. 3-Oxodecanoyl-[acp] <=> (3R)-3-Hydroxydecanoyl-[acyl-carrier protein]. (3R)-3-Hydroxydecanoyl-[acyl-carrier protein] + NADP+ <=> 3-Oxodecanoyl-[acp] + NADPH (R04534, EC 1.1.1.100). Catalysed by 3-oxoacyl-[acyl-carrier protein] reductase: J7655_08640, fabG, J7655_15115, J7655_17055.
15. (3R)-3-Hydroxydecanoyl-[acyl-carrier protein] <=> trans-Dec-2-enoyl-[acp]. (3R)-3-Hydroxydecanoyl-[acyl-carrier protein] <=> trans-Dec-2-enoyl-[acp] + H2O (R04535, EC 4.2.1.59). Catalysed by 3-hydroxyacyl-[acyl-carrier protein] dehydratase / trans-2-decenoyl-[acyl-carrier protein] isomerase: fabA; 3-hydroxyacyl-[acyl-carrier-protein] dehydratase: fabZ.
16. trans-Dec-2-enoyl-[acp] <=> Decanoyl-[acp]. Decanoyl-[acp] + NAD+ <=> trans-Dec-2-enoyl-[acp] + NADH + H+ (R04961, EC 1.3.1.9). Catalysed by enoyl-[acyl-carrier protein] reductase I: J7655_11875. Alternatively: Decanoyl-[acp] + NADP+ <=> trans-Dec-2-enoyl-[acp] + NADPH + H+ (R04962, EC 1.3.1.10). Catalysed by enoyl-[acyl-carrier protein] reductase I: J7655_11875.
17. Decanoyl-[acp] + Malonyl-[acyl-carrier protein] <=> 3-Oxododecanoyl-[acp]. Decanoyl-[acp] + Malonyl-[acyl-carrier protein] <=> 3-Oxododecanoyl-[acp] + CO2 + Acyl-carrier protein (R04963, EC 2.3.1.179, 2.3.1.41). Catalysed by 3-oxoacyl-[acyl-carrier-protein] synthase I: fabB; 3-oxoacyl-[acyl-carrier-protein] synthase II: fabF.
18. 3-Oxododecanoyl-[acp] <=> (3R)-3-Hydroxydodecanoyl-[acyl-carrier protein]. (3R)-3-Hydroxydodecanoyl-[acyl-carrier protein] + NADP+ <=> 3-Oxododecanoyl-[acp] + NADPH + H+ (R04964, EC 1.1.1.100). Catalysed by 3-oxoacyl-[acyl-carrier protein] reductase: J7655_08640, fabG, J7655_15115, J7655_17055.
19. (3R)-3-Hydroxydodecanoyl-[acyl-carrier protein] <=> trans-Dodec-2-enoyl-[acp]. (3R)-3-Hydroxydodecanoyl-[acyl-carrier protein] <=> trans-Dodec-2-enoyl-[acp] + H2O (R04965, EC 4.2.1.59). Catalysed by 3-hydroxyacyl-[acyl-carrier protein] dehydratase / trans-2-decenoyl-[acyl-carrier protein] isomerase: fabA; 3-hydroxyacyl-[acyl-carrier-protein] dehydratase: fabZ.
20. trans-Dodec-2-enoyl-[acp] <=> Dodecanoyl-[acyl-carrier protein]. Dodecanoyl-[acyl-carrier protein] + NAD+ <=> trans-Dodec-2-enoyl-[acp] + NADH + H+ (R04724, EC 1.3.1.9). Catalysed by enoyl-[acyl-carrier protein] reductase I: J7655_11875. Alternatively: Dodecanoyl-[acyl-carrier protein] + NADP+ <=> trans-Dodec-2-enoyl-[acp] + NADPH + H+ (R04725, EC 1.3.1.10). Catalysed by enoyl-[acyl-carrier protein] reductase I: J7655_11875.
21. Dodecanoyl-[acyl-carrier protein] + Malonyl-[acyl-carrier protein] <=> 3-Oxotetradecanoyl-[acp]. Dodecanoyl-[acyl-carrier protein] + Malonyl-[acyl-carrier protein] <=> 3-Oxotetradecanoyl-[acp] + CO2 + Acyl-carrier protein (R04726, EC 2.3.1.179, 2.3.1.41). Catalysed by 3-oxoacyl-[acyl-carrier-protein] synthase I: fabB; 3-oxoacyl-[acyl-carrier-protein] synthase II: fabF.
22. 3-Oxotetradecanoyl-[acp] <=> (3R)-3-Hydroxytetradecanoyl-[acyl-carrier protein]. (3R)-3-Hydroxytetradecanoyl-[acyl-carrier protein] + NADP+ <=> 3-Oxotetradecanoyl-[acp] + NADPH + H+ (R04566, EC 1.1.1.100). Catalysed by 3-oxoacyl-[acyl-carrier protein] reductase: J7655_08640, fabG, J7655_15115, J7655_17055.
23. (3R)-3-Hydroxytetradecanoyl-[acyl-carrier protein] <=> trans-Tetradec-2-enoyl-[acp]. (3R)-3-Hydroxytetradecanoyl-[acyl-carrier protein] <=> trans-Tetradec-2-enoyl-[acp] + H2O (R04568, EC 4.2.1.59). Catalysed by 3-hydroxyacyl-[acyl-carrier protein] dehydratase / trans-2-decenoyl-[acyl-carrier protein] isomerase: fabA; 3-hydroxyacyl-[acyl-carrier-protein] dehydratase: fabZ.
24. trans-Tetradec-2-enoyl-[acp] <=> Tetradecanoyl-[acp]. Tetradecanoyl-[acp] + NAD+ <=> trans-Tetradec-2-enoyl-[acp] + NADH + H+ (R04966, EC 1.3.1.9). Catalysed by enoyl-[acyl-carrier protein] reductase I: J7655_11875. Alternatively: Tetradecanoyl-[acp] + NADP+ <=> trans-Tetradec-2-enoyl-[acp] + NADPH + H+ (R04967, EC 1.3.1.10). Catalysed by enoyl-[acyl-carrier protein] reductase I: J7655_11875.
25. Tetradecanoyl-[acp] + Malonyl-[acyl-carrier protein] <=> 3-Oxohexadecanoyl-[acp]. Tetradecanoyl-[acp] + Malonyl-[acyl-carrier protein] <=> 3-Oxohexadecanoyl-[acp] + CO2 + Acyl-carrier protein (R04968, EC 2.3.1.179, 2.3.1.41). Catalysed by 3-oxoacyl-[acyl-carrier-protein] synthase I: fabB; 3-oxoacyl-[acyl-carrier-protein] synthase II: fabF.
26. 3-Oxohexadecanoyl-[acp] <=> (3R)-3-Hydroxypalmitoyl-[acyl-carrier protein]. (3R)-3-Hydroxypalmitoyl-[acyl-carrier protein] + NADP+ <=> 3-Oxohexadecanoyl-[acp] + NADPH + H+ (R04543, EC 1.1.1.100). Catalysed by 3-oxoacyl-[acyl-carrier protein] reductase: J7655_08640, fabG, J7655_15115, J7655_17055.
27. (3R)-3-Hydroxypalmitoyl-[acyl-carrier protein] <=> trans-Hexadec-2-enoyl-[acp]. (3R)-3-Hydroxypalmitoyl-[acyl-carrier protein] <=> trans-Hexadec-2-enoyl-[acp] + H2O (R04544, EC 4.2.1.59). Catalysed by 3-hydroxyacyl-[acyl-carrier protein] dehydratase / trans-2-decenoyl-[acyl-carrier protein] isomerase: fabA; 3-hydroxyacyl-[acyl-carrier-protein] dehydratase: fabZ.
28. trans-Hexadec-2-enoyl-[acp] <=> Hexadecanoyl-[acp]. Hexadecanoyl-[acp] + NAD+ <=> trans-Hexadec-2-enoyl-[acp] + NADH + H+ (R04969, EC 1.3.1.9). Catalysed by enoyl-[acyl-carrier protein] reductase I: J7655_11875. Alternatively: Hexadecanoyl-[acp] + NADP+ <=> trans-Hexadec-2-enoyl-[acp] + NADPH + H+ (R04970, EC 1.3.1.10). Catalysed by enoyl-[acyl-carrier protein] reductase I: J7655_11875.

beta-Oxidation (module M00087, complete in this genome)
1. Palmitoyl-CoA <=> trans-Hexadec-2-enoyl-CoA. Palmitoyl-CoA + FAD <=> trans-Hexadec-2-enoyl-CoA + FADH2 (R01279, EC 1.3.8.7, 1.3.8.8, 1.3.99.-). Catalysed by acyl-CoA dehydrogenase: J7655_11385, J7655_12230; long-chain-acyl-CoA dehydrogenase: J7655_04220, J7655_07695; acyl-CoA dehydrogenase: J7655_09385.
2. trans-Hexadec-2-enoyl-CoA <=> (S)-3-Hydroxyhexadecanoyl-CoA. (S)-3-Hydroxyhexadecanoyl-CoA <=> trans-Hexadec-2-enoyl-CoA + H2O (R04738, EC 4.2.1.17). Catalysed by 3-hydroxyacyl-CoA dehydrogenase / enoyl-CoA hydratase / 3-hydroxybutyryl-CoA epimerase: J7655_12040; 3-hydroxyacyl-CoA dehydrogenase / enoyl-CoA hydratase / 3-hydroxybutyryl-CoA epimerase / enoyl-CoA isomerase: fadB (J7655_14020).
3. (S)-3-Hydroxyhexadecanoyl-CoA <=> 3-Oxopalmitoyl-CoA. (S)-3-Hydroxyhexadecanoyl-CoA + NAD+ <=> 3-Oxopalmitoyl-CoA + NADH + H+ (R04737, EC 1.1.1.35). Catalysed by 3-hydroxyacyl-CoA dehydrogenase / enoyl-CoA hydratase / 3-hydroxybutyryl-CoA epimerase: J7655_12040; 3-hydroxyacyl-CoA dehydrogenase / enoyl-CoA hydratase / 3-hydroxybutyryl-CoA epimerase / enoyl-CoA isomerase: fadB.
4. 3-Oxopalmitoyl-CoA <=> Tetradecanoyl-CoA + Acetyl-CoA. Tetradecanoyl-CoA + Acetyl-CoA <=> CoA + 3-Oxopalmitoyl-CoA (R03991, EC 2.3.1.16). Catalysed by acetyl-CoA acyltransferase: J7655_06605, fadA (J7655_14015).
5. Tetradecanoyl-CoA <=> trans-Tetradec-2-enoyl-CoA. Tetradecanoyl-CoA + FAD <=> trans-Tetradec-2-enoyl-CoA + FADH2 (R03990, EC 1.3.8.7, 1.3.8.8, 1.3.99.-). Catalysed by acyl-CoA dehydrogenase: J7655_11385, J7655_12230; long-chain-acyl-CoA dehydrogenase: J7655_04220, J7655_07695; acyl-CoA dehydrogenase: J7655_09385.
6. trans-Tetradec-2-enoyl-CoA <=> (S)-3-Hydroxytetradecanoyl-CoA. (S)-3-Hydroxytetradecanoyl-CoA <=> trans-Tetradec-2-enoyl-CoA + H2O (R04740, EC 4.2.1.17). Catalysed by 3-hydroxyacyl-CoA dehydrogenase / enoyl-CoA hydratase / 3-hydroxybutyryl-CoA epimerase: J7655_12040; 3-hydroxyacyl-CoA dehydrogenase / enoyl-CoA hydratase / 3-hydroxybutyryl-CoA epimerase / enoyl-CoA isomerase: fadB.
7. (S)-3-Hydroxytetradecanoyl-CoA <=> 3-Oxotetradecanoyl-CoA. (S)-3-Hydroxytetradecanoyl-CoA + NAD+ <=> 3-Oxotetradecanoyl-CoA + NADH (R04739, EC 1.1.1.35). Catalysed by 3-hydroxyacyl-CoA dehydrogenase / enoyl-CoA hydratase / 3-hydroxybutyryl-CoA epimerase: J7655_12040; 3-hydroxyacyl-CoA dehydrogenase / enoyl-CoA hydratase / 3-hydroxybutyryl-CoA epimerase / enoyl-CoA isomerase: fadB.
8. 3-Oxotetradecanoyl-CoA <=> Lauroyl-CoA + Acetyl-CoA. Lauroyl-CoA + Acetyl-CoA <=> CoA + 3-Oxotetradecanoyl-CoA (R03858, EC 2.3.1.16). Catalysed by acetyl-CoA acyltransferase: J7655_06605, fadA.
9. Lauroyl-CoA <=> 2-trans-Dodecenoyl-CoA. Lauroyl-CoA + FAD <=> 2-trans-Dodecenoyl-CoA + FADH2 (R03857, EC 1.3.8.7, 1.3.8.8, 1.3.99.-). Catalysed by acyl-CoA dehydrogenase: J7655_11385, J7655_12230; long-chain-acyl-CoA dehydrogenase: J7655_04220, J7655_07695; acyl-CoA dehydrogenase: J7655_09385.
10. 2-trans-Dodecenoyl-CoA <=> (S)-3-Hydroxydodecanoyl-CoA. (S)-3-Hydroxydodecanoyl-CoA <=> 2-trans-Dodecenoyl-CoA + H2O (R04170, EC 4.2.1.17). Catalysed by 3-hydroxyacyl-CoA dehydrogenase / enoyl-CoA hydratase / 3-hydroxybutyryl-CoA epimerase: J7655_12040; 3-hydroxyacyl-CoA dehydrogenase / enoyl-CoA hydratase / 3-hydroxybutyryl-CoA epimerase / enoyl-CoA isomerase: fadB.
11. (S)-3-Hydroxydodecanoyl-CoA <=> 3-Oxododecanoyl-CoA. (S)-3-Hydroxydodecanoyl-CoA + NAD+ <=> 3-Oxododecanoyl-CoA + NADH + H+ (R04741, EC 1.1.1.35). Catalysed by 3-hydroxyacyl-CoA dehydrogenase / enoyl-CoA hydratase / 3-hydroxybutyryl-CoA epimerase: J7655_12040; 3-hydroxyacyl-CoA dehydrogenase / enoyl-CoA hydratase / 3-hydroxybutyryl-CoA epimerase / enoyl-CoA isomerase: fadB.
12. 3-Oxododecanoyl-CoA <=> Decanoyl-CoA + Acetyl-CoA. Decanoyl-CoA + Acetyl-CoA <=> CoA + 3-Oxododecanoyl-CoA (R04742, EC 2.3.1.16). Catalysed by acetyl-CoA acyltransferase: J7655_06605, fadA.
13. Decanoyl-CoA <=> trans-Dec-2-enoyl-CoA. Decanoyl-CoA + FAD <=> trans-Dec-2-enoyl-CoA + FADH2 (R04754, EC 1.3.8.7, 1.3.8.8, 1.3.99.-). Catalysed by acyl-CoA dehydrogenase: J7655_11385, J7655_12230; long-chain-acyl-CoA dehydrogenase: J7655_04220, J7655_07695; acyl-CoA dehydrogenase: J7655_09385.
14. trans-Dec-2-enoyl-CoA <=> (S)-Hydroxydecanoyl-CoA. (S)-Hydroxydecanoyl-CoA <=> trans-Dec-2-enoyl-CoA + H2O (R04744, EC 4.2.1.17). Catalysed by 3-hydroxyacyl-CoA dehydrogenase / enoyl-CoA hydratase / 3-hydroxybutyryl-CoA epimerase: J7655_12040; 3-hydroxyacyl-CoA dehydrogenase / enoyl-CoA hydratase / 3-hydroxybutyryl-CoA epimerase / enoyl-CoA isomerase: fadB.
15. (S)-Hydroxydecanoyl-CoA <=> 3-Oxodecanoyl-CoA. Reaction R04743. No gene is listed for this step.
16. 3-Oxodecanoyl-CoA <=> Octanoyl-CoA + Acetyl-CoA. Octanoyl-CoA + Acetyl-CoA <=> CoA + 3-Oxodecanoyl-CoA (R03778, EC 2.3.1.16). Catalysed by acetyl-CoA acyltransferase: J7655_06605, fadA.
17. Octanoyl-CoA <=> trans-Oct-2-enoyl-CoA. Octanoyl-CoA + FAD <=> trans-Oct-2-enoyl-CoA + FADH2 (R03777, EC 1.3.8.7, 1.3.8.8, 1.3.99.-). Catalysed by acyl-CoA dehydrogenase: J7655_11385, J7655_12230; long-chain-acyl-CoA dehydrogenase: J7655_04220, J7655_07695; acyl-CoA dehydrogenase: J7655_09385.
18. trans-Oct-2-enoyl-CoA <=> (S)-3-Hydroxyoctanoyl-CoA. (S)-3-Hydroxyoctanoyl-CoA <=> trans-Oct-2-enoyl-CoA + H2O (R04746, EC 4.2.1.17). Catalysed by 3-hydroxyacyl-CoA dehydrogenase / enoyl-CoA hydratase / 3-hydroxybutyryl-CoA epimerase: J7655_12040; 3-hydroxyacyl-CoA dehydrogenase / enoyl-CoA hydratase / 3-hydroxybutyryl-CoA epimerase / enoyl-CoA isomerase: fadB.
19. (S)-3-Hydroxyoctanoyl-CoA <=> 3-Oxooctanoyl-CoA. (S)-3-Hydroxyoctanoyl-CoA + NAD+ <=> 3-Oxooctanoyl-CoA + NADH + H+ (R04745, EC 1.1.1.35). Catalysed by 3-hydroxyacyl-CoA dehydrogenase / enoyl-CoA hydratase / 3-hydroxybutyryl-CoA epimerase: J7655_12040; 3-hydroxyacyl-CoA dehydrogenase / enoyl-CoA hydratase / 3-hydroxybutyryl-CoA epimerase / enoyl-CoA isomerase: fadB.
20. 3-Oxooctanoyl-CoA <=> Hexanoyl-CoA + Acetyl-CoA. Hexanoyl-CoA + Acetyl-CoA <=> CoA + 3-Oxooctanoyl-CoA (R04747, EC 2.3.1.16). Catalysed by acetyl-CoA acyltransferase: J7655_06605, fadA.
21. Hexanoyl-CoA <=> trans-Hex-2-enoyl-CoA. Hexanoyl-CoA + FAD <=> trans-Hex-2-enoyl-CoA + FADH2 (R04751, EC 1.3.8.1, 1.3.8.7, 1.3.8.8, 1.3.99.-). Catalysed by butyryl-CoA dehydrogenase: J7655_10260; acyl-CoA dehydrogenase: J7655_11385, J7655_12230; long-chain-acyl-CoA dehydrogenase: J7655_04220, J7655_07695; acyl-CoA dehydrogenase: J7655_09385.
22. trans-Hex-2-enoyl-CoA <=> (S)-Hydroxyhexanoyl-CoA. (S)-Hydroxyhexanoyl-CoA <=> trans-Hex-2-enoyl-CoA + H2O (R04749, EC 4.2.1.17). Catalysed by 3-hydroxyacyl-CoA dehydrogenase / enoyl-CoA hydratase / 3-hydroxybutyryl-CoA epimerase: J7655_12040; 3-hydroxyacyl-CoA dehydrogenase / enoyl-CoA hydratase / 3-hydroxybutyryl-CoA epimerase / enoyl-CoA isomerase: fadB.
23. (S)-Hydroxyhexanoyl-CoA <=> 3-Oxohexanoyl-CoA. (S)-Hydroxyhexanoyl-CoA + NAD+ <=> 3-Oxohexanoyl-CoA + NADH + H+ (R04748, EC 1.1.1.35). Catalysed by 3-hydroxyacyl-CoA dehydrogenase / enoyl-CoA hydratase / 3-hydroxybutyryl-CoA epimerase: J7655_12040; 3-hydroxyacyl-CoA dehydrogenase / enoyl-CoA hydratase / 3-hydroxybutyryl-CoA epimerase / enoyl-CoA isomerase: fadB.
24. 3-Oxohexanoyl-CoA <=> Butanoyl-CoA + Acetyl-CoA. Acetyl-CoA + Butanoyl-CoA <=> CoA + 3-Oxohexanoyl-CoA (R01177, EC 2.3.1.16, 2.3.1.9). Catalysed by acetyl-CoA C-acetyltransferase: J7655_05090, J7655_10255, J7655_12045, J7655_16935, J7655_17670; acetyl-CoA acyltransferase: J7655_06605, fadA.
25. Butanoyl-CoA <=> Crotonoyl-CoA. Butanoyl-CoA + FAD <=> FADH2 + Crotonoyl-CoA (R01175, EC 1.3.8.1, 1.3.8.7, 1.3.99.-). Catalysed by butyryl-CoA dehydrogenase: J7655_10260; acyl-CoA dehydrogenase: J7655_11385, J7655_12230; acyl-CoA dehydrogenase: J7655_09385.
26. Crotonoyl-CoA <=> (S)-3-Hydroxybutanoyl-CoA. (S)-3-Hydroxybutanoyl-CoA <=> Crotonoyl-CoA + H2O (R03026, EC 4.2.1.17). Catalysed by 3-hydroxyacyl-CoA dehydrogenase / enoyl-CoA hydratase / 3-hydroxybutyryl-CoA epimerase: J7655_12040; 3-hydroxyacyl-CoA dehydrogenase / enoyl-CoA hydratase / 3-hydroxybutyryl-CoA epimerase / enoyl-CoA isomerase: fadB.
27. (S)-3-Hydroxybutanoyl-CoA <=> Acetoacetyl-CoA. (S)-3-Hydroxybutanoyl-CoA + NAD+ <=> Acetoacetyl-CoA + NADH + H+ (R01975, EC 1.1.1.35). Catalysed by 3-hydroxyacyl-CoA dehydrogenase / enoyl-CoA hydratase / 3-hydroxybutyryl-CoA epimerase: J7655_12040; 3-hydroxyacyl-CoA dehydrogenase / enoyl-CoA hydratase / 3-hydroxybutyryl-CoA epimerase / enoyl-CoA isomerase: fadB.
28. Acetoacetyl-CoA <=> Acetyl-CoA. 2 Acetyl-CoA <=> CoA + Acetoacetyl-CoA (R00238, EC 2.3.1.16, 2.3.1.9). Catalysed by acetyl-CoA C-acetyltransferase: J7655_05090, J7655_10255, J7655_12045, J7655_16935, J7655_17670; acetyl-CoA acyltransferase: J7655_06605, fadA.

De novo purine biosynthesis, PRPP + glutamine => IMP (module M00048, complete in this genome)
1. 5-Phospho-alpha-D-ribose 1-diphosphate + L-Glutamine <=> 5-Phosphoribosylamine. 5-Phosphoribosylamine + Diphosphate + L-Glutamate <=> L-Glutamine + 5-Phospho-alpha-D-ribose 1-diphosphate + H2O (R01072, EC 2.4.2.14). Catalysed by amidophosphoribosyltransferase: purF (J7655_12495).
2. 5-Phosphoribosylamine <=> 5'-Phosphoribosylglycinamide. ATP + 5-Phosphoribosylamine + Glycine <=> ADP + Orthophosphate + 5'-Phosphoribosylglycinamide (R04144, EC 6.3.4.13). Catalysed by phosphoribosylamine---glycine ligase: purD (J7655_03505).
3. 5'-Phosphoribosylglycinamide <=> 5'-Phosphoribosyl-N-formylglycinamide. 10-Formyltetrahydrofolate + 5'-Phosphoribosylglycinamide <=> Tetrahydrofolate + 5'-Phosphoribosyl-N-formylglycinamide (R04325, EC 2.1.2.2). Catalysed by phosphoribosylglycinamide formyltransferase 1: purN (J7655_07555), J7655_17445. Alternatively: Formate + ATP + 5'-Phosphoribosylglycinamide <=> ADP + Orthophosphate + 5'-Phosphoribosyl-N-formylglycinamide (R06974, EC 6.3.1.21). Catalysed by phosphoribosylglycinamide formyltransferase 2: purT (J7655_15570).
4. 5'-Phosphoribosyl-N-formylglycinamide <=> 2-(Formamido)-N1-(5'-phosphoribosyl)acetamidine. ATP + 5'-Phosphoribosyl-N-formylglycinamide + L-Glutamine + H2O <=> ADP + Orthophosphate + 2-(Formamido)-N1-(5'-phosphoribosyl)acetamidine + L-Glutamate (R04463, EC 6.3.5.3). Catalysed by phosphoribosylformylglycinamidine synthase: purL (J7655_15610).
5. 2-(Formamido)-N1-(5'-phosphoribosyl)acetamidine <=> Aminoimidazole ribotide. ATP + 2-(Formamido)-N1-(5'-phosphoribosyl)acetamidine <=> ADP + Orthophosphate + Aminoimidazole ribotide (R04208, EC 6.3.3.1). Catalysed by phosphoribosylformylglycinamidine cyclo-ligase: purM (J7655_07560).
6. Aminoimidazole ribotide <=> 5-Carboxyamino-1-(5-phospho-D-ribosyl)imidazole. ATP + Aminoimidazole ribotide + HCO3- <=> ADP + Orthophosphate + 5-Carboxyamino-1-(5-phospho-D-ribosyl)imidazole (R07404, EC 6.3.4.18). Catalysed by 5-(carboxyamino)imidazole ribonucleotide synthase: J7655_01015.
7. 5-Carboxyamino-1-(5-phospho-D-ribosyl)imidazole <=> 1-(5-Phospho-D-ribosyl)-5-amino-4-imidazolecarboxylate (R07405, EC 5.4.99.18). Catalysed by 5-(carboxyamino)imidazole ribonucleotide mutase: purE (J7655_01010).
8. 1-(5-Phospho-D-ribosyl)-5-amino-4-imidazolecarboxylate <=> 1-(5'-Phosphoribosyl)-5-amino-4-(N-succinocarboxamide)-imidazole. ATP + 1-(5-Phospho-D-ribosyl)-5-amino-4-imidazolecarboxylate + L-Aspartate <=> ADP + Orthophosphate + 1-(5'-Phosphoribosyl)-5-amino-4-(N-succinocarboxamide)-imidazole (R04591, EC 6.3.2.6). Catalysed by phosphoribosylaminoimidazole-succinocarboxamide synthase: J7655_07945.
9. 1-(5'-Phosphoribosyl)-5-amino-4-(N-succinocarboxamide)-imidazole <=> 1-(5'-Phosphoribosyl)-5-amino-4-imidazolecarboxamide. 1-(5'-Phosphoribosyl)-5-amino-4-(N-succinocarboxamide)-imidazole <=> Fumarate + 1-(5'-Phosphoribosyl)-5-amino-4-imidazolecarboxamide (R04559, EC 4.3.2.2). Catalysed by adenylosuccinate lyase: purB (J7655_11225).
10. 1-(5'-Phosphoribosyl)-5-amino-4-imidazolecarboxamide <=> 1-(5'-Phosphoribosyl)-5-formamido-4-imidazolecarboxamide. 10-Formyltetrahydrofolate + 1-(5'-Phosphoribosyl)-5-amino-4-imidazolecarboxamide <=> Tetrahydrofolate + 1-(5'-Phosphoribosyl)-5-formamido-4-imidazolecarboxamide (R04560, EC 2.1.2.3). Catalysed by phosphoribosylaminoimidazolecarboxamide formyltransferase / IMP cyclohydrolase: purH (J7655_03510).
11. 1-(5'-Phosphoribosyl)-5-formamido-4-imidazolecarboxamide <=> IMP. IMP + H2O <=> 1-(5'-Phosphoribosyl)-5-formamido-4-imidazolecarboxamide (R01127, EC 3.5.4.10). Catalysed by phosphoribosylaminoimidazolecarboxamide formyltransferase / IMP cyclohydrolase: purH.

Citrate cycle (TCA cycle, Krebs cycle) (module M00009, complete in this genome)
1. Acetyl-CoA + Oxaloacetate <=> Citrate. Citrate + CoA <=> Acetyl-CoA + H2O + Oxaloacetate (R00351, EC 2.3.3.1, 2.3.3.5). Catalysed by citrate synthase: gltA (J7655_11665); 2-methylcitrate synthase: prpC (J7655_10415).
2. Citrate <=> Isocitrate. Citrate <=> cis-Aconitate + H2O (R01325, EC 4.2.1.3). Catalysed by aconitate hydratase 2 / 2-methylisocitrate dehydratase: acnB (J7655_12005); aconitate hydratase A / 2-methylisocitrate dehydratase: acnA (J7655_09290). Then: Isocitrate <=> cis-Aconitate + H2O (R01900, EC 4.2.1.3). Catalysed by aconitate hydratase 2 / 2-methylisocitrate dehydratase: acnB; aconitate hydratase A / 2-methylisocitrate dehydratase: acnA. Alternatively: Citrate <=> Isocitrate (R01324, EC 4.2.1.3). Catalysed by aconitate hydratase 2 / 2-methylisocitrate dehydratase: acnB; aconitate hydratase A / 2-methylisocitrate dehydratase: acnA.
3. Isocitrate <=> 2-Oxoglutarate. Isocitrate + NADP+ <=> Oxalosuccinate + NADPH + H+ (R01899, EC 1.1.1.42). Catalysed by isocitrate dehydrogenase: icd (J7655_11195), J7655_11200. Then: Oxalosuccinate <=> 2-Oxoglutarate + CO2 (R00268, EC 1.1.1.42). Catalysed by isocitrate dehydrogenase: icd, J7655_11200. Alternatively: Isocitrate + NADP+ <=> 2-Oxoglutarate + CO2 + NADPH + H+ (R00267, EC 1.1.1.42). Catalysed by isocitrate dehydrogenase: icd, J7655_11200.
4. 2-Oxoglutarate + Enzyme N6-(lipoyl)lysine => [Dihydrolipoyllysine-residue succinyltransferase] S-succinyldihydrolipoyllysine. 2-Oxoglutarate + Thiamin diphosphate <=> 3-Carboxy-1-hydroxypropyl-ThPP + CO2 (R00621, EC 1.2.4.2). Catalysed by 2-oxoglutarate dehydrogenase E1 component: J7655_11640. Then: 3-Carboxy-1-hydroxypropyl-ThPP + Enzyme N6-(lipoyl)lysine <=> [Dihydrolipoyllysine-residue succinyltransferase] S-succinyldihydrolipoyllysine + Thiamin diphosphate (R03316, EC 1.2.4.2). Catalysed by 2-oxoglutarate dehydrogenase E1 component: J7655_11640. Alternatively: 2-Oxoglutarate + Enzyme N6-(lipoyl)lysine <=> [Dihydrolipoyllysine-residue succinyltransferase] S-succinyldihydrolipoyllysine + CO2 (R01700, EC 1.2.4.2). Catalysed by 2-oxoglutarate dehydrogenase E1 component: J7655_11640.
5. [Dihydrolipoyllysine-residue succinyltransferase] S-succinyldihydrolipoyllysine => Succinyl-CoA + Enzyme N6-(dihydrolipoyl)lysine. Succinyl-CoA + Enzyme N6-(dihydrolipoyl)lysine <=> CoA + [Dihydrolipoyllysine-residue succinyltransferase] S-succinyldihydrolipoyllysine (R02570, EC 2.3.1.61). Catalysed by 2-oxoglutarate dehydrogenase E2 component (dihydrolipoamide succinyltransferase): odhB (J7655_11635).
6. Enzyme N6-(dihydrolipoyl)lysine <=> Enzyme N6-(lipoyl)lysine. Enzyme N6-(dihydrolipoyl)lysine + NAD+ <=> Enzyme N6-(lipoyl)lysine + NADH + H+ (R07618, EC 1.8.1.4). Catalysed by dihydrolipoyl dehydrogenase: lpdA (J7655_11630).
7. Succinyl-CoA <=> Succinate. ATP + Succinate + CoA <=> ADP + Orthophosphate + Succinyl-CoA (R00405, EC 6.2.1.5). Catalysed by succinyl-CoA synthetase alpha subunit: sucD (J7655_11620); succinyl-CoA synthetase beta subunit: sucC (J7655_11625).
8. Succinate <=> Fumarate. Quinone + Succinate <=> Hydroquinone + Fumarate (R02164, EC 1.3.5.1). Catalysed by succinate dehydrogenase flavoprotein subunit: J7655_11650; succinate dehydrogenase iron-sulfur subunit: J7655_11645; succinate dehydrogenase cytochrome b subunit: sdhC (J7655_11660); succinate dehydrogenase membrane anchor subunit: sdhD (J7655_11655).
9. Fumarate <=> (S)-Malate. (S)-Malate <=> Fumarate + H2O (R01082, EC 4.2.1.2). Catalysed by fumarate hydratase, class I: J7655_06440; fumarate hydratase, class II: J7655_13465.
10. (S)-Malate <=> Oxaloacetate. (S)-Malate + Quinone <=> Oxaloacetate + Hydroquinone (R00361, EC 1.1.5.4). Catalysed by malate dehydrogenase (quinone): J7655_07105, mqo (J7655_17020).

Valine/isoleucine biosynthesis, pyruvate => valine / 2-oxobutanoate => isoleucine (module M00019, complete in this genome)
1. Pyruvate <=> (S)-2-Acetolactate. (S)-2-Acetolactate + CO2 <=> 2 Pyruvate (R00226, EC 2.2.1.6). Catalysed by acetolactate synthase I/II/III large subunit: J7655_08625, J7655_16370; acetolactate synthase I/III small subunit: ilvN (J7655_16365).
2. (S)-2-Acetolactate <=> 3-Hydroxy-3-methyl-2-oxobutanoic acid (R05071, EC 1.1.1.86). Catalysed by ketol-acid reductoisomerase: ilvC (J7655_16355).
3. 3-Hydroxy-3-methyl-2-oxobutanoic acid => (R)-2,3-Dihydroxy-3-methylbutanoate. (R)-2,3-Dihydroxy-3-methylbutanoate + NADP+ <=> 3-Hydroxy-3-methyl-2-oxobutanoic acid + NADPH + H+ (R04440, EC 1.1.1.86). Catalysed by ketol-acid reductoisomerase: ilvC.
  Alternative to steps 2-3: (S)-2-Acetolactate => (R)-2,3-Dihydroxy-3-methylbutanoate. (R)-2,3-Dihydroxy-3-methylbutanoate + NADP+ <=> (S)-2-Acetolactate + NADPH + H+ (R04439, EC 1.1.1.86). Catalysed by ketol-acid reductoisomerase: ilvC.
4. (R)-2,3-Dihydroxy-3-methylbutanoate <=> 3-Methyl-2-oxobutanoic acid. (R)-2,3-Dihydroxy-3-methylbutanoate <=> 3-Methyl-2-oxobutanoic acid + H2O (R04441, EC 4.2.1.9). Catalysed by dihydroxy-acid dehydratase: ilvD (J7655_19890).
5. 3-Methyl-2-oxobutanoic acid <=> L-Valine. L-Valine + 2-Oxoglutarate <=> 3-Methyl-2-oxobutanoic acid + L-Glutamate (R01214, EC 2.6.1.42). Catalysed by branched-chain amino acid aminotransferase: J7655_02915.
